Terpenoid backbone biosynthesis in Lactiplantibacillus plantarum
Subsystem of Lactobacillus plantarum strain LL441 (Tjmoutinho/Lactobacillus), a genome-scale metabolic model of Lactiplantibacillus plantarum. It holds 9 reactions and 11 genes.
The model file names no subsystems; reactions are grouped by the subsystem or pathway that their identifiers have in BiGG, VMH, KEGG or MetaCyc, so a group may be only a fragment of its pathway.

- ATP + Mevalonic acid <=> ADP + H+ + 5-phosphomevalonate in the cytosol. ATP:(R)-mevalonate 5-phosphotransferase (EC 2.7.1.36), encoded by 1590_._309_._peg_._2016 or 1590_._309_._peg_._1041.
- ATP + H+ + 5-phosphomevalonate <=> ADP + 5-diphosphomevalonate in the cytosol. ATP:(R)-5-phosphomevalonate phosphotransferase (EC 2.7.4.2), encoded by 1590_._309_._peg_._2018.
- ATP + 5-diphosphomevalonate => ADP + Phosphate + CO2 + Isopentenyldiphosphate in the cytosol. ATP:(R)-5-diphosphomevalonate carboxy-lyase (adding ATP; isopentenyl-diphosphate-forming) (EC 4.1.1.33), encoded by 1590_._309_._peg_._2017.
- Isopentenyldiphosphate + Farnesyldiphosphate => PPi + H+ + Geranylgeranyl diphosphate in the cytosol. trans,trans-Farnesyl-diphosphate:isopentenyl-diphosphate farnesyltranstransferase (EC 2.5.1.29), encoded by (1590_._309_._peg_._1509 or 1590_._309_._peg_._1571) or 1590_._309_._peg_._1570.
- Isopentenyldiphosphate <=> DMAPP in the cytosol. Isopentenyl-diphosphate delta3-delta2-isomerase (EC 5.3.3.2), encoded by 1590_._309_._peg_._2019.
- Isopentenyldiphosphate + DMAPP => PPi + H+ + Geranyldiphosphate in the cytosol. Dimethylallyl-diphosphate:isopentenyl-diphosphate (EC 2.5.1.1), encoded by 1590_._309_._peg_._3088.
- Isopentenyldiphosphate + Geranyldiphosphate => PPi + H+ + Farnesyldiphosphate in the cytosol. Geranyl-diphosphate:isopentenyl-diphosphate geranyltrans-transferase (EC 2.5.1.10), encoded by 1590_._309_._peg_._3088 or 1590_._309_._peg_._3088.
- 8 Isopentenyldiphosphate + Farnesyldiphosphate <=> 8 PPi + 8 H+ + Bactoprenyl diphosphate in the cytosol. Undecaprenyl diphosphate synthase (EC 2.5.1.31), encoded by 1590_._309_._peg_._1303.
- 2 NAD + CoA + Mevalonic acid <=> 2 NADH + 2 H+ + HMG-CoA in the cytosol. (R)-Mevalonate:NAD+ oxidoreductase (CoA-acetylating) (EC 1.1.1.88), encoded by 1590_._309_._peg_._582.